Xylene degradation - Klebsiella pneumoniae 30684/NJST258_2
KEGG pathway kps00622
Organism: Klebsiella pneumoniae 30684/NJST258_2 (Prokaryotes > Bacteria > Enterobacteria > Klebsiella)
The steps and any description are KEGG's general ones. This genome's genes are matched to them by orthology.
Class: Metabolism > Xenobiotics biodegradation and metabolism

Benzoate degradation, benzoate => catechol / methylbenzoate => methylcatechol (module M00551, complete in this genome)
1) Benzoate => (1R,6S)-1,6-Dihydroxycyclohexa-2,4-diene-1-carboxylate. Benzoate + NADH + H+ + Oxygen <=> (1R,6S)-1,6-Dihydroxycyclohexa-2,4-diene-1-carboxylate + NAD+ (R05621, EC 1.14.12.10). Catalysed by benzoate/toluate 1,2-dioxygenase subunit alpha: KPNJ2_02560; benzoate/toluate 1,2-dioxygenase subunit beta: KPNJ2_02561; benzoate/toluate 1,2-dioxygenase reductase component: KPNJ2_02562.
2) (1R,6S)-1,6-Dihydroxycyclohexa-2,4-diene-1-carboxylate => Catechol. (1R,6S)-1,6-Dihydroxycyclohexa-2,4-diene-1-carboxylate + NAD+ <=> Catechol + NADH + CO2 + H+ (R00813, EC 1.3.1.25). Catalysed by dihydroxycyclohexadiene carboxylate dehydrogenase: KPNJ2_02563.
3) New starting compound: Toluate => cis-1,2-Dihydroxy-4-methylcyclohexa-3,5-diene-1-carboxylate. Toluate + Oxygen + NADH + H+ <=> cis-1,2-Dihydroxy-4-methylcyclohexa-3,5-diene-1-carboxylate + NAD+ (R05290, EC 1.14.12.-). Catalysed by benzoate/toluate 1,2-dioxygenase subunit alpha: KPNJ2_02560; benzoate/toluate 1,2-dioxygenase subunit beta: KPNJ2_02561; benzoate/toluate 1,2-dioxygenase reductase component: KPNJ2_02562.
4) cis-1,2-Dihydroxy-4-methylcyclohexa-3,5-diene-1-carboxylate => 4-Methylcatechol. cis-1,2-Dihydroxy-4-methylcyclohexa-3,5-diene-1-carboxylate + NAD+ <=> 4-Methylcatechol + CO2 + NADH + H+ (R05292, EC 1.3.1.67). Catalysed by dihydroxycyclohexadiene carboxylate dehydrogenase: KPNJ2_02563.
5) New starting compound: o-Toluate => 1,2-Dihydroxy-6-methylcyclohexa-3,5-dienecarboxylate. o-Toluate + Oxygen + NADH + H+ <=> 1,2-Dihydroxy-6-methylcyclohexa-3,5-dienecarboxylate + NAD+ (R05428, EC 1.14.12.-). Catalysed by benzoate/toluate 1,2-dioxygenase subunit alpha: KPNJ2_02560; benzoate/toluate 1,2-dioxygenase subunit beta: KPNJ2_02561; benzoate/toluate 1,2-dioxygenase reductase component: KPNJ2_02562.
6) 1,2-Dihydroxy-6-methylcyclohexa-3,5-dienecarboxylate => 2,3-Dihydroxytoluene. 1,2-Dihydroxy-6-methylcyclohexa-3,5-dienecarboxylate + NAD+ <=> 2,3-Dihydroxytoluene + NADH + CO2 + H+ (R05314, EC 1.3.1.68). Catalysed by dihydroxycyclohexadiene carboxylate dehydrogenase: KPNJ2_02563.
7) New starting compound: m-Methylbenzoate => 1,6-Dihydroxy-5-methylcyclohexa-2,4-dienecarboxylate. m-Methylbenzoate + NADH + Oxygen + H+ <=> 1,6-Dihydroxy-5-methylcyclohexa-2,4-dienecarboxylate + NAD+ (R05665, EC 1.14.12.-). Catalysed by benzoate/toluate 1,2-dioxygenase subunit alpha: KPNJ2_02560; benzoate/toluate 1,2-dioxygenase subunit beta: KPNJ2_02561; benzoate/toluate 1,2-dioxygenase reductase component: KPNJ2_02562.
8) 1,6-Dihydroxy-5-methylcyclohexa-2,4-dienecarboxylate => 2,3-Dihydroxytoluene. 1,6-Dihydroxy-5-methylcyclohexa-2,4-dienecarboxylate + NAD+ <=> 2,3-Dihydroxytoluene + CO2 + NADH + H+ (R05309, EC 1.3.1.-). Catalysed by dihydroxycyclohexadiene carboxylate dehydrogenase: KPNJ2_02563.

Xylene degradation, xylene => methylbenzoate (module M00537, partly present)
1) p-Xylene => 4-Methylbenzyl alcohol. Reaction R05288. No gene is listed for this step.
2) 4-Methylbenzyl alcohol => p-Tolualdehyde. 4-Methylbenzyl alcohol + NAD+ <=> p-Tolualdehyde + NADH + H+ (R05282, EC 1.1.1.90). Catalysed by aryl-alcohol dehydrogenase: KPNJ2_02483.
3) p-Tolualdehyde => Toluate. p-Tolualdehyde + NADP+ + H2O <=> Toluate + NADPH + H+ (R05289, EC 1.2.1.28). Catalysed by benzaldehyde dehydrogenase (NAD): KPNJ2_02514.
4) New starting compound: o-Xylene => 2-Methylbenzyl alcohol. Reaction R05442. No gene is listed for this step.
5) 2-Methylbenzyl alcohol => 2-Methylbenzaldehyde. 2-Methylbenzyl alcohol + NAD+ <=> 2-Methylbenzaldehyde + NADH + H+ (R05348, EC 1.1.1.90). Catalysed by aryl-alcohol dehydrogenase: KPNJ2_02483.
6) 2-Methylbenzaldehyde => o-Toluate. 2-Methylbenzaldehyde + NADP+ + H2O <=> o-Toluate + NADPH + H+ (R05663, EC 1.2.1.28). Catalysed by benzaldehyde dehydrogenase (NAD): KPNJ2_02514.
7) New starting compound: m-Xylene => 3-Methylbenzyl alcohol. Reaction R05443. No gene is listed for this step.
8) 3-Methylbenzyl alcohol => 3-Methylbenzaldehyde. 3-Methylbenzyl alcohol + NAD+ <=> 3-Methylbenzaldehyde + NADH + H+ (R05347, EC 1.1.1.90). Catalysed by aryl-alcohol dehydrogenase: KPNJ2_02483.
9) 3-Methylbenzaldehyde => m-Methylbenzoate. 3-Methylbenzaldehyde + NADP+ + H2O <=> m-Methylbenzoate + NADPH + H+ (R05664, EC 1.2.1.28). Catalysed by benzaldehyde dehydrogenase (NAD): KPNJ2_02514.

Further reactions
  2-Hydroxy-2,4-pentadienoate => 4-Hydroxy-2-oxopentanoate. 2-Hydroxy-2,4-pentadienoate + H2O <=> 4-Hydroxy-2-oxopentanoate (R02601, EC 4.2.1.80). Catalysed by 2-keto-4-pentenoate hydratase: KPNJ2_02303.
  4-Hydroxy-2-oxopentanoate => Pyruvate + Acetaldehyde. Acetaldehyde + Pyruvate <=> 4-Hydroxy-2-oxopentanoate (R00750, EC 4.1.3.39). Catalysed by 4-hydroxy 2-oxovalerate aldolase: KPNJ2_02305.
  Acetaldehyde <=> Acetyl-CoA. Acetaldehyde + CoA + NAD+ <=> Acetyl-CoA + NADH + H+ (R00228, EC 1.2.1.10). Catalysed by acetaldehyde dehydrogenase: KPNJ2_02304.
  2-Hydroxy-5-methyl-cis,cis-muconate <=> 2-Oxo-5-methyl-cis-muconate (R05389, EC 5.3.2.6). Catalysed by 4-oxalocrotonate tautomerase: KPNJ2_02539.
  Toluate => cis-1,2-Dihydroxy-4-methylcyclohexa-3,5-diene-1-carboxylate. Toluate + Oxygen + NADPH + H+ <=> cis-1,2-Dihydroxy-4-methylcyclohexa-3,5-diene-1-carboxylate + NADP+ (R05291, EC 1.14.12.-). Catalysed by benzoate/toluate 1,2-dioxygenase subunit alpha: KPNJ2_02560; benzoate/toluate 1,2-dioxygenase subunit beta: KPNJ2_02561; benzoate/toluate 1,2-dioxygenase reductase component: KPNJ2_02562.
  cis-1,2-Dihydroxy-4-methylcyclohexa-3,5-diene-1-carboxylate => 4-Methylcatechol. cis-1,2-Dihydroxy-4-methylcyclohexa-3,5-diene-1-carboxylate + NADP+ <=> 4-Methylcatechol + CO2 + NADPH + H+ (R05293, EC 1.3.1.67). Catalysed by dihydroxycyclohexadiene carboxylate dehydrogenase: KPNJ2_02563.

Modules complete in this genome
  Benzoate degradation, benzoate => catechol / methylbenzoate => methylcatechol (M00551)
